blankName (saracardoso/Metabolic_Models): Transport reactions (part 22 of 22)
Organism: Homo sapiens
4034 reactions and 586 genes.

- ATP [cytosol] + H2O [cytosol] + Sm (D18:1/16:0), Sphingomyelin [cytosol] → ADP [cytosol] + H+ [cytosol] + Pi [cytosol] + Sm (D18:1/16:0), Sphingomyelin [extracellular]. Transport of Sphingomyelin (D18:1/16:0), Active Transport (EC 3.6.3.44), encoded by ABCB1 or ABCC1. Closed in the default model.
- Sm (D18:1/16:1), Sphingomyelin [cytosol] → Sm (D18:1/16:1), Sphingomyelin [extracellular]. Transport of Sphingomyelin (D18:1/16:1), no gene assigned. Closed in the default model.
- Sm (D18:1/16:1), Sphingomyelin [extracellular] → Sm (D18:1/16:1), Sphingomyelin [cytosol]. Transport of Sphingomyelin (D18:1/16:1), Vescicular Transport (EC 3.6.3.1), no gene assigned. PMID 11581500, 10856719. Closed in the default model.
- ATP [cytosol] + H2O [cytosol] + Sm (D18:1/16:1), Sphingomyelin [cytosol] → ADP [cytosol] + H+ [cytosol] + Pi [cytosol] + Sm (D18:1/16:1), Sphingomyelin [extracellular]. Transport of Sphingomyelin (D18:1/16:1), Active Transport (EC 3.6.3.44), encoded by ABCB1 or ABCC1. Closed in the default model.
- Sm (D18:1/17:0), Sphingomyelin [cytosol] → Sm (D18:1/17:0), Sphingomyelin [extracellular]. Transport of Sphingomyelin (D18:1/17:0) (EC 2.3.1.13), no gene assigned. Closed in the default model.
- Sm (D18:1/17:0), Sphingomyelin [extracellular] → Sm (D18:1/17:0), Sphingomyelin [cytosol]. Transport of Sphingomyelin (D18:1/17:0), Vescicular (EC 3.6.3.1), no gene assigned. PMID 11581500, 10856719. Closed in the default model.
- ATP [cytosol] + H2O [cytosol] + Sm (D18:1/17:0), Sphingomyelin [cytosol] → ADP [cytosol] + H+ [cytosol] + Pi [cytosol] + Sm (D18:1/17:0), Sphingomyelin [extracellular]. Transport of Sphingomyelin (D18:1/17:0), Active (EC 3.6.3.44), encoded by ABCB1 or ABCC1. Closed in the default model.
- Sm (D18:1/18:0), Sphingomyelin [cytosol] → Sm (D18:1/18:0), Sphingomyelin [extracellular]. Transport of Sphingomyelin (D18:1/18:0), no gene assigned. Closed in the default model.
- Sm (D18:1/18:0), Sphingomyelin [extracellular] → Sm (D18:1/18:0), Sphingomyelin [cytosol]. Transport of Sphingomyelin (D18:1/18:0), Vescicular, no gene assigned. PMID 11581500, 10856719. Closed in the default model.
- ATP [cytosol] + H2O [cytosol] + Sm (D18:1/18:0), Sphingomyelin [cytosol] → ADP [cytosol] + H+ [cytosol] + Pi [cytosol] + Sm (D18:1/18:0), Sphingomyelin [extracellular]. Transport of Sphingomyelin (D18:1/18:0), Active (EC 3.6.3.44), encoded by ABCB1 or ABCC1. Closed in the default model.
- Sm (D18:1/18:1), Sphingomyelin [cytosol] → Sm (D18:1/18:1), Sphingomyelin [extracellular]. Transport of Sphingomyelin (D18:1/18:1), no gene assigned. Closed in the default model.
- Sm (D18:1/18:1), Sphingomyelin [extracellular] → Sm (D18:1/18:1), Sphingomyelin [cytosol]. Transport of Sphingomyelin (D18:1/18:1), Vescicular, no gene assigned. PMID 11581500, 10856719. Closed in the default model.
- ATP [cytosol] + H2O [cytosol] + Sm (D18:1/18:1), Sphingomyelin [cytosol] → ADP [cytosol] + H+ [cytosol] + Pi [cytosol] + Sm (D18:1/18:1), Sphingomyelin [extracellular]. Transport of Sphingomyelin (D18:1/18:1), Active (EC 3.6.3.44), encoded by ABCB1 or ABCC1. Closed in the default model.
- Sm (D18:1/20:0), Sphingomyelin [cytosol] → Sm (D18:1/20:0), Sphingomyelin [extracellular]. Transport of Sphingomyelin (D18:1/20:0), no gene assigned. Closed in the default model.
- Sm (D18:1/20:0), Sphingomyelin [extracellular] → Sm (D18:1/20:0), Sphingomyelin [cytosol]. Transport of Sphingomyelin (D18:1/20:0), Vescicular, no gene assigned. PMID 11581500, 10856719. Closed in the default model.
- ATP [cytosol] + H2O [cytosol] + Sm (D18:1/20:0), Sphingomyelin [cytosol] → ADP [cytosol] + H+ [cytosol] + Pi [cytosol] + Sm (D18:1/20:0), Sphingomyelin [extracellular]. Transport of Sphingomyelin (D18:1/20:0), Active (EC 3.6.3.44), encoded by ABCB1 or ABCC1. Closed in the default model.
- Sm (D18:1/20:1), Sphingomyelin [cytosol] → Sm (D18:1/20:1), Sphingomyelin [extracellular]. Transport of Sphingomyelin (D18:1/20:1), no gene assigned. Closed in the default model.
- Sm (D18:1/20:1), Sphingomyelin [extracellular] → Sm (D18:1/20:1), Sphingomyelin [cytosol]. Transport of Sphingomyelin (D18:1/20:1), Vescicular, no gene assigned. PMID 11581500, 10856719. Closed in the default model.
- ATP [cytosol] + H2O [cytosol] + Sm (D18:1/20:1), Sphingomyelin [cytosol] → ADP [cytosol] + H+ [cytosol] + Pi [cytosol] + Sm (D18:1/20:1), Sphingomyelin [extracellular]. Transport of Sphingomyelin (D18:1/20:1), Active (EC 3.6.3.44), encoded by ABCB1 or ABCC1. Closed in the default model.
- Sm (D18:1/21:0), Sphingomyelin [cytosol] → Sm (D18:1/21:0), Sphingomyelin [extracellular]. Transport of Sphingomyelin (D18:1/21:0), no gene assigned. Closed in the default model.
- Sm (D18:1/21:0), Sphingomyelin [extracellular] → Sm (D18:1/21:0), Sphingomyelin [cytosol]. Transport of Sphingomyelin (D18:1/21:0), Vescicular, no gene assigned. PMID 11581500, 10856719. Closed in the default model.
- ATP [cytosol] + H2O [cytosol] + Sm (D18:1/21:0), Sphingomyelin [cytosol] → ADP [cytosol] + H+ [cytosol] + Pi [cytosol] + Sm (D18:1/21:0), Sphingomyelin [extracellular]. Transport of Sphingomyelin (D18:1/21:0), Active (EC 3.6.3.44), encoded by ABCB1 or ABCC1. Closed in the default model.
- Sm (D18:1/22:0), Sphingomyelin [cytosol] → Sm (D18:1/22:0), Sphingomyelin [extracellular]. Transport of Sphingomyelin (D18:1/22:0), no gene assigned. Closed in the default model.
- Sm (D18:1/22:0), Sphingomyelin [extracellular] → Sm (D18:1/22:0), Sphingomyelin [cytosol]. Transport of Sphingomyelin (D18:1/22:0), Vescicular Transport, no gene assigned. PMID 11581500, 10856719. Closed in the default model.
- ATP [cytosol] + H2O [cytosol] + Sm (D18:1/22:0), Sphingomyelin [cytosol] → ADP [cytosol] + H+ [cytosol] + Pi [cytosol] + Sm (D18:1/22:0), Sphingomyelin [extracellular]. Transport of Sphingomyelin (D18:1/22:0), Active Transport (EC 3.6.3.44), encoded by ABCB1 or ABCC1. Closed in the default model.
- Sm (D18:1/22:1), Sphingomyelin [cytosol] → Sm (D18:1/22:1), Sphingomyelin [extracellular]. Transport of Sphingomyelin (D18:1/22:1) (EC 2.3.1.13), no gene assigned. Closed in the default model.
- Sm (D18:1/22:1), Sphingomyelin [extracellular] → Sm (D18:1/22:1), Sphingomyelin [cytosol]. Transport of Sphingomyelin (D18:1/22:1), Vescicular, no gene assigned. PMID 11581500, 10856719. Closed in the default model.
- ATP [cytosol] + H2O [cytosol] + Sm (D18:1/22:1), Sphingomyelin [cytosol] → ADP [cytosol] + H+ [cytosol] + Pi [cytosol] + Sm (D18:1/22:1), Sphingomyelin [extracellular]. Transport of Sphingomyelin (D18:1/22:1), Active (EC 3.6.3.44), encoded by ABCB1 or ABCC1. Closed in the default model.
- Sm (D18:1/23:0), Sphingomyelin [cytosol] → Sm (D18:1/23:0), Sphingomyelin [extracellular]. Transport of Sphingomyelin (D18:1/23:0), no gene assigned. Closed in the default model.
- Sm (D18:1/23:0), Sphingomyelin [extracellular] → Sm (D18:1/23:0), Sphingomyelin [cytosol]. Transport of Sphingomyelin (D18:1/23:0), Vescicular, no gene assigned. PMID 11581500, 10856719. Closed in the default model.
- ATP [cytosol] + H2O [cytosol] + Sm (D18:1/23:0), Sphingomyelin [cytosol] → ADP [cytosol] + H+ [cytosol] + Pi [cytosol] + Sm (D18:1/23:0), Sphingomyelin [extracellular]. Transport of Sphingomyelin (D18:1/23:0), Active (EC 3.6.3.44), encoded by ABCB1 or ABCC1. Closed in the default model.
- Sm (D18:0/24:0), Sphingomyelin [cytosol] → Sm (D18:0/24:0), Sphingomyelin [extracellular]. Transport of Sphingomyelin (D18:0/24:0), no gene assigned. Closed in the default model.
- Sm (D18:0/24:0), Sphingomyelin [extracellular] → Sm (D18:0/24:0), Sphingomyelin [cytosol]. Transport of Sphingomyelin (D18:0/24:0), Vescicular Transport, no gene assigned. PMID 11581500, 10856719. Closed in the default model.
- ATP [cytosol] + H2O [cytosol] + Sm (D18:0/24:0), Sphingomyelin [cytosol] → ADP [cytosol] + H+ [cytosol] + Pi [cytosol] + Sm (D18:0/24:0), Sphingomyelin [extracellular]. Transport of Sphingomyelin (D18:0/24:0), Active Transport (EC 3.6.3.44), encoded by ABCB1 or ABCC1. Closed in the default model.
- Sm (D18:0/25:0), Sphingomyelin [cytosol] → Sm (D18:0/25:0), Sphingomyelin [extracellular]. Transport of Sphingomyelin (D18:0/25:0), no gene assigned. Closed in the default model.
- Sm (D18:0/25:0), Sphingomyelin [extracellular] → Sm (D18:0/25:0), Sphingomyelin [cytosol]. Transport of Sphingomyelin (D18:0/25:0), Vescicular Transport, no gene assigned. PMID 11581500, 10856719. Closed in the default model.
- ATP [cytosol] + H2O [cytosol] + Sm (D18:0/25:0), Sphingomyelin [cytosol] → ADP [cytosol] + H+ [cytosol] + Pi [cytosol] + Sm (D18:0/25:0), Sphingomyelin [extracellular]. Transport of Sphingomyelin (D18:0/25:0), Active Transport (EC 3.6.3.44), encoded by ABCB1 or ABCC1. Closed in the default model.
- 2-Hydroxy-Isocaproate [extracellular] → 2-Hydroxy-Isocaproate [cytosol]. Transport of 2-Hydroxy-Isocaproate, Extracellular, Uptake (EC 3.6.3.44), no gene assigned. Closed in the default model.
- 2-Hydroxy-Isocaproate [cytosol] → 2-Hydroxy-Isocaproate [extracellular]. Transport of 2-Hydroxy-Isocaproate, Extracellular, Secretion, no gene assigned. Closed in the default model.
- methylamine [cytosol] ⇌ methylamine [extracellular]. Facilitated Diffusion via Aquaporin into Extracellular Space (EC 3.6.3.44), encoded by AQP8. PMID 15948717.
- H+ [cytosol] + methylamine [extracellular] → H+ [extracellular] + methylamine [cytosol]. Transport via Proton Antiport (Ammonium Transporter Rh Type C Or Type B) into Extracellular Space, encoded by RHBG or RHCG. Closed in the default model.
- Na+ [extracellular] + hexadecenoylcarnitine(9) [extracellular] → hexadecenoylcarnitine(9) [cytosol] + Na+ [cytosol]. Uptake via Octn2 Transporter into Extracellular Space, encoded by SLC1A5 or SLC22A5. PMID 9685390, 11306651.
- hexadecenoylcarnitine(9) [cytosol] → hexadecenoylcarnitine(9) [extracellular]. Passive Diffusion into Extracellular Space, no gene assigned. PMID 26037250. Closed in the default model.
- calcitriol [extracellular] → calcitriol [cytosol]. Transport As Vitamin D, encoded by NPC1L1 or SCARB1 or CD36. Closed in the default model.
- calcitriol [cytosol] → calcitriol [extracellular]. Assumed Passive Diffusion into Extracellular Space, no gene assigned.
- apoB100 [cytosol] → apoB100 [extracellular]. Transport of Apo B, Extracellular, no gene assigned. Closed in the default model.
- apoB100 [extracellular] → apoB100 [cytosol]. Transport of Apo B, Extracellular, no gene assigned. Closed in the default model.
- apoC1 [cytosol] → apoC1 [extracellular]. Transport of Apo C1, Extracellular, no gene assigned. Closed in the default model.
- apoC1 [extracellular] → apoC1 [cytosol]. Transport of Apo C1, Extracellular, no gene assigned. Closed in the default model.
- apoC2 [cytosol] → apoC2 [extracellular]. Transport of Apo C2, Extracellular, no gene assigned. Closed in the default model.
- apoC2 [extracellular] → apoC2 [cytosol]. Transport of Apo C2, Extracellular, no gene assigned. Closed in the default model.
- apoC3 [cytosol] → apoC3 [extracellular]. Transport of Apo C3, Extracellular, no gene assigned. Closed in the default model.
- apoC3 [extracellular] → apoC3 [cytosol]. Transport of Apo C3, Extracellular, no gene assigned. Closed in the default model.
- apoE [cytosol] → apoE [extracellular]. Transport of Apo E, Extracellular, no gene assigned.
- apoE [extracellular] → apoE [cytosol]. Transport of Apo E, Extracellular, no gene assigned. Closed in the default model.
- ATP [cytosol] + H2O [cytosol] + 12-Dehydrocholic acid; 12-Oxodeoxycholic acid; 12oxo-3alpha,7alpha-Dihydroxy-5beta-cholan-24-oic acid [cytosol] → ADP [cytosol] + H+ [cytosol] + Pi [cytosol] + 12-Dehydrocholic acid; 12-Oxodeoxycholic acid; 12oxo-3alpha,7alpha-Dihydroxy-5beta-cholan-24-oic acid [extracellular]. 12-Dehydrocholic acid ABC bile acid transporter, encoded by ABCC2 or ABCB11 or ABCC3 or ABCC4. PMID 25210150, 26579438, 23506869. Closed in the default model.
- HCO3- [cytosol] + 12-Dehydrocholic acid; 12-Oxodeoxycholic acid; 12oxo-3alpha,7alpha-Dihydroxy-5beta-cholan-24-oic acid [extracellular] → HCO3- [extracellular] + 12-Dehydrocholic acid; 12-Oxodeoxycholic acid; 12oxo-3alpha,7alpha-Dihydroxy-5beta-cholan-24-oic acid [cytosol]. 12-Dehydrocholic acid transport via bicarbonate countertransport, encoded by SLCO1B3 or SLCO1B1 or SLC51A or SLC51B. PMID 25210150, 26579438. Closed in the default model.
- 2 Na+ [extracellular] + 12-Dehydrocholic acid; 12-Oxodeoxycholic acid; 12oxo-3alpha,7alpha-Dihydroxy-5beta-cholan-24-oic acid [extracellular] → 2 Na+ [cytosol] + 12-Dehydrocholic acid; 12-Oxodeoxycholic acid; 12oxo-3alpha,7alpha-Dihydroxy-5beta-cholan-24-oic acid [cytosol]. 12-Dehydrocholic acid transport via sodium cotransport, encoded by SLC10A1 or SLC10A2. PMID 25210150, 26579438. Closed in the default model.
- ATP [cytosol] + H2O [cytosol] + 3-Dehydrochenodeoxychollyc acid; 7oxo-3alpha-hydroxy-5beta-cholan-24-oic acid [cytosol] → ADP [cytosol] + H+ [cytosol] + Pi [cytosol] + 3-Dehydrochenodeoxychollyc acid; 7oxo-3alpha-hydroxy-5beta-cholan-24-oic acid [extracellular]. 3-Dehydrochenodeoxycholic acid ABC bile acid transporter, encoded by ABCC2 or ABCB11 or ABCC3 or ABCC4. PMID 25210150, 26579438, 23506869. Closed in the default model.
- HCO3- [cytosol] + 3-Dehydrochenodeoxychollyc acid; 7oxo-3alpha-hydroxy-5beta-cholan-24-oic acid [extracellular] → HCO3- [extracellular] + 3-Dehydrochenodeoxychollyc acid; 7oxo-3alpha-hydroxy-5beta-cholan-24-oic acid [cytosol]. 3-Dehydrochenodeoxycholic acid transport via bicarbonate countertransport, encoded by SLCO1B3 or SLCO1B1 or SLC51A or SLC51B. PMID 25210150, 26579438. Closed in the default model.
- 2 Na+ [extracellular] + 3-Dehydrochenodeoxychollyc acid; 7oxo-3alpha-hydroxy-5beta-cholan-24-oic acid [extracellular] → 2 Na+ [cytosol] + 3-Dehydrochenodeoxychollyc acid; 7oxo-3alpha-hydroxy-5beta-cholan-24-oic acid [cytosol]. 3-Dehydrochenodeoxycholic acid transport via sodium cotransport, encoded by SLC10A1 or SLC10A2. PMID 25210150, 26579438. Closed in the default model.
- ATP [cytosol] + H2O [cytosol] + 3-Dehydrocholic acid; 3oxo-7alpha,12alpha-Dihydroxy-5beta-cholan-24-oic acid [cytosol] → ADP [cytosol] + H+ [cytosol] + Pi [cytosol] + 3-Dehydrocholic acid; 3oxo-7alpha,12alpha-Dihydroxy-5beta-cholan-24-oic acid [extracellular]. 3-Dehydrocholic acid  ABC bile acid transporter, encoded by ABCC2 or ABCB11 or ABCC3 or ABCC4. PMID 25210150, 26579438, 23506869. Closed in the default model.
- HCO3- [cytosol] + 3-Dehydrocholic acid; 3oxo-7alpha,12alpha-Dihydroxy-5beta-cholan-24-oic acid [extracellular] → HCO3- [extracellular] + 3-Dehydrocholic acid; 3oxo-7alpha,12alpha-Dihydroxy-5beta-cholan-24-oic acid [cytosol]. 3-Dehydrocholic acid  transport via bicarbonate countertransport, encoded by SLCO1B3 or SLCO1B1 or SLC51A or SLC51B. PMID 25210150, 26579438. Closed in the default model.
- 2 Na+ [extracellular] + 3-Dehydrocholic acid; 3oxo-7alpha,12alpha-Dihydroxy-5beta-cholan-24-oic acid [extracellular] → 2 Na+ [cytosol] + 3-Dehydrocholic acid; 3oxo-7alpha,12alpha-Dihydroxy-5beta-cholan-24-oic acid [cytosol]. 3-Dehydrocholic acid  transport via sodium cotransport, encoded by SLC10A1 or SLC10A2. PMID 25210150, 26579438. Closed in the default model.
- ATP [cytosol] + H2O [cytosol] + 3-dehydro-Deoxycholate [cytosol] → ADP [cytosol] + H+ [cytosol] + Pi [cytosol] + 3-dehydro-Deoxycholate [extracellular]. 3-dehydro-deoxycholic acid ABC bile acid transporter, encoded by ABCC2 or ABCB11 or ABCC3. PMID 25210150, 26579438. Closed in the default model.
- HCO3- [cytosol] + 3-dehydro-Deoxycholate [extracellular] → HCO3- [extracellular] + 3-dehydro-Deoxycholate [cytosol]. 3-dehydro-deoxycholic acid transport via bicarbonate countertransport, encoded by SLCO1B3 or SLCO1B1 or SLC51A or SLC51B. PMID 25210150, 26579438. Closed in the default model.
- 2 Na+ [extracellular] + 3-dehydro-Deoxycholate [extracellular] → 2 Na+ [cytosol] + 3-dehydro-Deoxycholate [cytosol]. 3-dehydro-deoxycholic acid transport via sodium cotransport, encoded by SLC10A1 or SLC10A2. PMID 25210150, 26579438. Closed in the default model.
- ATP [cytosol] + H2O [cytosol] + 3-dehydro-Lithocholate [cytosol] → ADP [cytosol] + H+ [cytosol] + Pi [cytosol] + 3-dehydro-Lithocholate [extracellular]. 3-dehydro-lithocholic acid ABC bile acid transporter, encoded by ABCC2 or ABCB11 or ABCC3. PMID 25210150, 26579438. Closed in the default model.
- HCO3- [cytosol] + 3-dehydro-Lithocholate [extracellular] → HCO3- [extracellular] + 3-dehydro-Lithocholate [cytosol]. 3-dehydro-lithocholic acid transport via bicarbonate countertransport, encoded by SLCO1B3 or SLCO1B1 or SLC51A or SLC51B. PMID 25210150, 26579438. Closed in the default model.
- 2 Na+ [extracellular] + 3-dehydro-Lithocholate [extracellular] → 2 Na+ [cytosol] + 3-dehydro-Lithocholate [cytosol]. 3-dehydro-lithocholic acid transport via sodium cotransport, encoded by SLC10A1 or SLC10A2. PMID 25210150, 26579438. Closed in the default model.
- ATP [cytosol] + H2O [cytosol] + 7-Dehydrochenodeoxycholic acid; 7oxo-3alpha-hydroxy-5beta-cholan-24-oic acid [cytosol] → ADP [cytosol] + H+ [cytosol] + Pi [cytosol] + 7-Dehydrochenodeoxycholic acid; 7oxo-3alpha-hydroxy-5beta-cholan-24-oic acid [extracellular]. 7-Dehydrochenodeoxycholic acid ABC bile acid transporter, encoded by ABCC2 or ABCB11 or ABCC3 or ABCC4. PMID 25210150, 26579438, 23506869. Closed in the default model.
- HCO3- [cytosol] + 7-Dehydrochenodeoxycholic acid; 7oxo-3alpha-hydroxy-5beta-cholan-24-oic acid [extracellular] → HCO3- [extracellular] + 7-Dehydrochenodeoxycholic acid; 7oxo-3alpha-hydroxy-5beta-cholan-24-oic acid [cytosol]. 7-Dehydrochenodeoxycholic acid transport via bicarbonate countertransport, encoded by SLCO1B3 or SLCO1B1 or SLC51A or SLC51B. PMID 25210150, 26579438. Closed in the default model.
- 2 Na+ [extracellular] + 7-Dehydrochenodeoxycholic acid; 7oxo-3alpha-hydroxy-5beta-cholan-24-oic acid [extracellular] → 2 Na+ [cytosol] + 7-Dehydrochenodeoxycholic acid; 7oxo-3alpha-hydroxy-5beta-cholan-24-oic acid [cytosol]. 7-Dehydrochenodeoxycholic acid transport via sodium cotransport, encoded by SLC10A1 or SLC10A2. PMID 25210150, 26579438. Closed in the default model.
- ATP [cytosol] + H2O [cytosol] + 7-Dehydrocholic acid; 7-Oxodeoxycholic acid; 7oxo-3alpha,12alpha-Dihydroxy-5beta-cholan-24-oic acid [cytosol] → ADP [cytosol] + H+ [cytosol] + Pi [cytosol] + 7-Dehydrocholic acid; 7-Oxodeoxycholic acid; 7oxo-3alpha,12alpha-Dihydroxy-5beta-cholan-24-oic acid [extracellular]. 7-Dehydrocholic acid ABC bile acid transporter, encoded by ABCC2 or ABCB11 or ABCC3 or ABCC4. PMID 25210150, 26579438, 23506869. Closed in the default model.
- HCO3- [cytosol] + 7-Dehydrocholic acid; 7-Oxodeoxycholic acid; 7oxo-3alpha,12alpha-Dihydroxy-5beta-cholan-24-oic acid [extracellular] → HCO3- [extracellular] + 7-Dehydrocholic acid; 7-Oxodeoxycholic acid; 7oxo-3alpha,12alpha-Dihydroxy-5beta-cholan-24-oic acid [cytosol]. 7-Dehydrocholic acid transport via bicarbonate countertransport, encoded by SLCO1B3 or SLCO1B1 or SLC51A or SLC51B. PMID 25210150, 26579438. Closed in the default model.
- 2 Na+ [extracellular] + 7-Dehydrocholic acid; 7-Oxodeoxycholic acid; 7oxo-3alpha,12alpha-Dihydroxy-5beta-cholan-24-oic acid [extracellular] → 2 Na+ [cytosol] + 7-Dehydrocholic acid; 7-Oxodeoxycholic acid; 7oxo-3alpha,12alpha-Dihydroxy-5beta-cholan-24-oic acid [cytosol]. 7-Dehydrocholic acid transport via sodium cotransport, encoded by SLC10A1 or SLC10A2. PMID 25210150, 26579438. Closed in the default model.
- ATP [cytosol] + H2O [cytosol] + Cholic acid 3-sulfate [cytosol] → ADP [cytosol] + H+ [cytosol] + Pi [cytosol] + Cholic acid 3-sulfate [extracellular]. Cholic acid 3-sulfate ABC bile acid transporter, encoded by ABCC2 or ABCC3 or ABCG2 or ABCC4. PMID 19131563, 25210150. Closed in the default model.
- HCO3- [cytosol] + Cholic acid 3-sulfate [extracellular] → HCO3- [extracellular] + Cholic acid 3-sulfate [cytosol]. Cholic acid 3-sulfate transport via bicarbonate countertransport, encoded by SLCO1B3 or SLCO1B1. PMID 19131563. Closed in the default model.
- ATP [cytosol] + H2O [cytosol] + Coprostanol [cytosol] → ADP [cytosol] + H+ [cytosol] + Pi [cytosol] + Coprostanol [extracellular]. Coprostanol ABC bile acid transporter, encoded by ABCC2 or ABCB11 or ABCC3 or ABCC4. PMID 25210150, 26579438, 23506869. Closed in the default model.
- HCO3- [cytosol] + Coprostanol [extracellular] → HCO3- [extracellular] + Coprostanol [cytosol]. Coprostanol transport via bicarbonate countertransport, encoded by SLCO1B3 or SLCO1B1 or SLC51A or SLC51B. PMID 25210150, 26579438. Closed in the default model.
- 2 Na+ [extracellular] + Coprostanol [extracellular] → 2 Na+ [cytosol] + Coprostanol [cytosol]. Coprostanol transport via sodium cotransport, encoded by SLC10A1 or SLC10A2. PMID 25210150, 26579438. Closed in the default model.
- ATP [cytosol] + H2O [cytosol] + Deoxycholic acid 3-sulfate [cytosol] → ADP [cytosol] + H+ [cytosol] + Pi [cytosol] + Deoxycholic acid 3-sulfate [extracellular]. Deoxycholic acid 3-sulfate ABC bile acid transporter, encoded by ABCC2 or ABCC3 or ABCG2 or ABCC4. PMID 19131563, 25210150. Closed in the default model.
- HCO3- [cytosol] + Deoxycholic acid 3-sulfate [extracellular] → HCO3- [extracellular] + Deoxycholic acid 3-sulfate [cytosol]. Deoxycholic acid 3-sulfate transport via bicarbonate countertransport, encoded by SLCO1B3 or SLCO1B1. PMID 19131563. Closed in the default model.
- ATP [cytosol] + H2O [cytosol] + Glycocholic acid 3-sulfate [cytosol] → ADP [cytosol] + H+ [cytosol] + Pi [cytosol] + Glycocholic acid 3-sulfate [extracellular]. Glycocholic acid 3-sulfate ABC bile acid transporter, encoded by ABCC2 or ABCC3 or ABCG2 or ABCC4. PMID 19131563, 25210150. Closed in the default model.
- HCO3- [cytosol] + Glycocholic acid 3-sulfate [extracellular] → HCO3- [extracellular] + Glycocholic acid 3-sulfate [cytosol]. Glycocholic acid 3-sulfate transport via bicarbonate countertransport, encoded by SLCO1B3 or SLCO1B1. PMID 19131563. Closed in the default model.
- ATP [cytosol] + H2O [cytosol] + Glycochenodeoxycholic acid 3-sulfate [cytosol] → ADP [cytosol] + H+ [cytosol] + Pi [cytosol] + Glycochenodeoxycholic acid 3-sulfate [extracellular]. Glycochenodeoxycholic acid 3-sulfate ABC bile acid transporter, encoded by ABCC2 or ABCC3 or ABCG2 or ABCC4. PMID 19131563, 25210150. Closed in the default model.
- HCO3- [cytosol] + Glycochenodeoxycholic acid 3-sulfate [extracellular] → HCO3- [extracellular] + Glycochenodeoxycholic acid 3-sulfate [cytosol]. Glycochenodeoxycholic acid 3-sulfate via bicarbonate countertransport, encoded by SLCO1B3 or SLCO1B1. PMID 19131563. Closed in the default model.
- ATP [cytosol] + H2O [cytosol] + Glycodeoxycholic acid 3-sulfate [cytosol] → ADP [cytosol] + H+ [cytosol] + Pi [cytosol] + Glycodeoxycholic acid 3-sulfate [extracellular]. Glycodeoxycholic acid 3-sulfate ABC bile acid transporter, encoded by ABCC2 or ABCC3 or ABCG2 or ABCC4. PMID 19131563, 25210150. Closed in the default model.
- HCO3- [cytosol] + Glycodeoxycholic acid 3-sulfate [extracellular] → HCO3- [extracellular] + Glycodeoxycholic acid 3-sulfate [cytosol]. Glycodeoxycholic acid 3-sulfate via bicarbonate countertransport, encoded by SLCO1B3 or SLCO1B1. PMID 19131563. Closed in the default model.
- ATP [cytosol] + H2O [cytosol] + Glycoursodeoxycholic acid 3-sulfate [cytosol] → ADP [cytosol] + H+ [cytosol] + Pi [cytosol] + Glycoursodeoxycholic acid 3-sulfate [extracellular]. Glycoursodeoxycholic acid 3-sulfate ABC bile acid transporter, encoded by ABCC2 or ABCC3 or ABCG2 or ABCC4. PMID 19131563, 25210150. Closed in the default model.
- HCO3- [cytosol] + Glycoursodeoxycholic acid 3-sulfate [extracellular] → HCO3- [extracellular] + Glycoursodeoxycholic acid 3-sulfate [cytosol]. Glycoursodeoxycholic acid 3-sulfate via bicarbonate countertransport, encoded by SLCO1B3 or SLCO1B1. PMID 19131563. Closed in the default model.
- ATP [cytosol] + H2O [cytosol] + Hyocholic acid; gamma-Muricholate [cytosol] → ADP [cytosol] + H+ [cytosol] + Pi [cytosol] + Hyocholic acid; gamma-Muricholate [extracellular]. hyocholic acid ABC bile acid transporter, encoded by ABCC2 or ABCB11 or ABCC3. PMID 25210150, 26579438. Closed in the default model.
- HCO3- [cytosol] + Hyocholic acid; gamma-Muricholate [extracellular] → HCO3- [extracellular] + Hyocholic acid; gamma-Muricholate [cytosol]. hyocholic acid transport via bicarbonate countertransport, encoded by SLCO1B3 or SLCO1B1 or SLC51A or SLC51B. PMID 25210150, 26579438. Closed in the default model.
- Hyocholic acid; gamma-Muricholate [cytosol] → Hyocholic acid; gamma-Muricholate [endoplasmic reticulum]. Bile salt transport (hyocholic acid), no gene assigned. PMID 15975683. Closed in the default model.
- 2 Na+ [extracellular] + Hyocholic acid; gamma-Muricholate [extracellular] → 2 Na+ [cytosol] + Hyocholic acid; gamma-Muricholate [cytosol]. hyocholic acid transport via sodium cotransport, encoded by SLC10A1 or SLC10A2. PMID 25210150, 26579438. Closed in the default model.
- ATP [cytosol] + H2O [cytosol] + Isochenodeoxycholic acid; 3beta,7alpha-Dihydroxy-5beta-cholanic acid [cytosol] → ADP [cytosol] + H+ [cytosol] + Pi [cytosol] + Isochenodeoxycholic acid; 3beta,7alpha-Dihydroxy-5beta-cholanic acid [extracellular]. Isochenodeoxycholic acid ABC bile acid transporter, encoded by ABCC2 or ABCB11 or ABCC3 or ABCC4. PMID 25210150, 26579438, 23506869. Closed in the default model.
- HCO3- [cytosol] + Isochenodeoxycholic acid; 3beta,7alpha-Dihydroxy-5beta-cholanic acid [extracellular] → HCO3- [extracellular] + Isochenodeoxycholic acid; 3beta,7alpha-Dihydroxy-5beta-cholanic acid [cytosol]. Isochenodeoxycholic acid transport via bicarbonate countertransport, encoded by SLCO1B3 or SLCO1B1 or SLC51A or SLC51B. PMID 25210150, 26579438. Closed in the default model.
- 2 Na+ [extracellular] + Isochenodeoxycholic acid; 3beta,7alpha-Dihydroxy-5beta-cholanic acid [extracellular] → 2 Na+ [cytosol] + Isochenodeoxycholic acid; 3beta,7alpha-Dihydroxy-5beta-cholanic acid [cytosol]. Isochenodeoxycholic acid transport via sodium cotransport, encoded by SLC10A1 or SLC10A2. PMID 25210150, 26579438. Closed in the default model.
- ATP [cytosol] + H2O [cytosol] + Isochenodeoxycholic acid; 3beta,7alpha,12alpha-Trihydroxy-5beta-cholanic acid [cytosol] → ADP [cytosol] + H+ [cytosol] + Pi [cytosol] + Isochenodeoxycholic acid; 3beta,7alpha,12alpha-Trihydroxy-5beta-cholanic acid [extracellular]. Isocholic acid ABC bile acid transporter, encoded by ABCC2 or ABCB11 or ABCC3 or ABCC4. PMID 25210150, 26579438, 23506869. Closed in the default model.
- HCO3- [cytosol] + Isochenodeoxycholic acid; 3beta,7alpha,12alpha-Trihydroxy-5beta-cholanic acid [extracellular] → HCO3- [extracellular] + Isochenodeoxycholic acid; 3beta,7alpha,12alpha-Trihydroxy-5beta-cholanic acid [cytosol]. Isocholic acid transport via bicarbonate countertransport, encoded by SLCO1B3 or SLCO1B1 or SLC51A or SLC51B. PMID 25210150, 26579438. Closed in the default model.
- 2 Na+ [extracellular] + Isochenodeoxycholic acid; 3beta,7alpha,12alpha-Trihydroxy-5beta-cholanic acid [extracellular] → 2 Na+ [cytosol] + Isochenodeoxycholic acid; 3beta,7alpha,12alpha-Trihydroxy-5beta-cholanic acid [cytosol]. Isocholic acid transport via sodium cotransport, encoded by SLC10A1 or SLC10A2. PMID 25210150, 26579438. Closed in the default model.
- ATP [cytosol] + H2O [cytosol] + Lithocholic acid 3-sulfate [cytosol] → ADP [cytosol] + H+ [cytosol] + Pi [cytosol] + Lithocholic acid 3-sulfate [extracellular]. Lithocholic acid 3-sulfate ABC bile acid transporter, encoded by ABCC2 or ABCC3 or ABCG2 or ABCC4. PMID 19131563, 25210150. Closed in the default model.
- HCO3- [cytosol] + Lithocholic acid 3-sulfate [extracellular] → HCO3- [extracellular] + Lithocholic acid 3-sulfate [cytosol]. Lithocholic acid 3-sulfate transport via bicarbonate countertransport, encoded by SLCO1B3 or SLCO1B1. PMID 19131563. Closed in the default model.
- ATP [cytosol] + H2O [cytosol] + Taurocholic acid 3-sulfate [cytosol] → ADP [cytosol] + H+ [cytosol] + Pi [cytosol] + Taurocholic acid 3-sulfate [extracellular]. Taurocholic acid 3-sulfate ABC bile acid transporter, encoded by ABCC2 or ABCC3 or ABCG2 or ABCC4. PMID 19131563, 25210150. Closed in the default model.
- HCO3- [cytosol] + Taurocholic acid 3-sulfate [extracellular] → HCO3- [extracellular] + Taurocholic acid 3-sulfate [cytosol]. Taurocholic acid 3-sulfate transport via bicarbonate countertransport, encoded by SLCO1B3 or SLCO1B1. PMID 19131563. Closed in the default model.
- ATP [cytosol] + H2O [cytosol] + Taurochenodeoxycholic acid 3-sulfate [cytosol] → ADP [cytosol] + H+ [cytosol] + Pi [cytosol] + Taurochenodeoxycholic acid 3-sulfate [extracellular]. Taurochenodeoxycholic acid 3-sulfate ABC bile acid transporter, encoded by ABCC2 or ABCC3 or ABCG2 or ABCC4. PMID 19131563, 25210150. Closed in the default model.
- HCO3- [cytosol] + Taurochenodeoxycholic acid 3-sulfate [extracellular] → HCO3- [extracellular] + Taurochenodeoxycholic acid 3-sulfate [cytosol]. Taurochenodeoxycholic acid 3-sulfate transport via bicarbonate countertransport, encoded by SLCO1B3 or SLCO1B1. PMID 19131563. Closed in the default model.
- ATP [cytosol] + H2O [cytosol] + Taurodeoxycholic acid 3-sulfate [cytosol] → ADP [cytosol] + H+ [cytosol] + Pi [cytosol] + Taurodeoxycholic acid 3-sulfate [extracellular]. Taurodeoxycholic acid 3-sulfate ABC bile acid transporter, encoded by ABCC2 or ABCC3 or ABCG2 or ABCC4. PMID 19131563, 25210150. Closed in the default model.
- HCO3- [cytosol] + Taurodeoxycholic acid 3-sulfate [extracellular] → HCO3- [extracellular] + Taurodeoxycholic acid 3-sulfate [cytosol]. Taurodeoxycholic acid 3-sulfate transport via bicarbonate countertransport, encoded by SLCO1B3 or SLCO1B1. PMID 19131563. Closed in the default model.
- ATP [cytosol] + H2O [cytosol] + Taurohyocholic acid; N-(3alpha,6alpha,7alpha-Trihydroxy-5beta-cholan-24-oyl)taurine [cytosol] → ADP [cytosol] + H+ [cytosol] + Pi [cytosol] + Taurohyocholic acid; N-(3alpha,6alpha,7alpha-Trihydroxy-5beta-cholan-24-oyl)taurine [extracellular]. taurohyocholic acid ABC bile acid transporter, encoded by ABCC2 or ABCB11 or ABCC3. PMID 25210150, 26579438. Closed in the default model.
- HCO3- [cytosol] + Taurohyocholic acid; N-(3alpha,6alpha,7alpha-Trihydroxy-5beta-cholan-24-oyl)taurine [extracellular] → HCO3- [extracellular] + Taurohyocholic acid; N-(3alpha,6alpha,7alpha-Trihydroxy-5beta-cholan-24-oyl)taurine [cytosol]. taurohyocholic acid transport via bicarbonate countertransport, encoded by SLCO1B3 or SLCO1B1 or SLC51A or SLC51B. PMID 25210150, 26579438. Closed in the default model.
- 2 Na+ [extracellular] + Taurohyocholic acid; N-(3alpha,6alpha,7alpha-Trihydroxy-5beta-cholan-24-oyl)taurine [extracellular] → 2 Na+ [cytosol] + Taurohyocholic acid; N-(3alpha,6alpha,7alpha-Trihydroxy-5beta-cholan-24-oyl)taurine [cytosol]. taurohyocholic acid transport via sodium cotransport, encoded by SLC10A1 or SLC10A2. PMID 25210150, 26579438. Closed in the default model.
- ATP [cytosol] + H2O [cytosol] + Tauroursodeoxycholic acid 3-sulfate [cytosol] → ADP [cytosol] + H+ [cytosol] + Pi [cytosol] + Tauroursodeoxycholic acid 3-sulfate [extracellular]. Tauroursodeoxycholic acid 3-sulfate ABC bile acid transporter, encoded by ABCC2 or ABCC3 or ABCG2 or ABCC4. PMID 19131563, 25210150. Closed in the default model.
- HCO3- [cytosol] + Tauroursodeoxycholic acid 3-sulfate [extracellular] → HCO3- [extracellular] + Tauroursodeoxycholic acid 3-sulfate [cytosol]. Tauroursodeoxycholic acid 3-sulfate transport via bicarbonate countertransport, encoded by SLCO1B3 or SLCO1B1. PMID 19131563. Closed in the default model.
- ATP [cytosol] + H2O [cytosol] + Ursocholic acid; 3alpha,7beta,12alpha-Trihydroxy-5beta-cholan-24-oic acid; 3alpha,7beta,12alpha-Trihydroxy-5beta-cholanic acid; 7beta-Hydroxyisocholic acid; 7-Epicholic acid [cytosol] → ADP [cytosol] + H+ [cytosol] + Pi [cytosol] + Ursocholic acid; 3alpha,7beta,12alpha-Trihydroxy-5beta-cholan-24-oic acid; 3alpha,7beta,12alpha-Trihydroxy-5beta-cholanic acid; 7beta-Hydroxyisocholic acid; 7-Epicholic acid [extracellular]. Ursocholic acid ABC bile acid transporter, encoded by ABCC2 or ABCB11 or ABCC3 or ABCC4. PMID 25210150, 26579438, 23506869. Closed in the default model.
- HCO3- [cytosol] + Ursocholic acid; 3alpha,7beta,12alpha-Trihydroxy-5beta-cholan-24-oic acid; 3alpha,7beta,12alpha-Trihydroxy-5beta-cholanic acid; 7beta-Hydroxyisocholic acid; 7-Epicholic acid [extracellular] → HCO3- [extracellular] + Ursocholic acid; 3alpha,7beta,12alpha-Trihydroxy-5beta-cholan-24-oic acid; 3alpha,7beta,12alpha-Trihydroxy-5beta-cholanic acid; 7beta-Hydroxyisocholic acid; 7-Epicholic acid [cytosol]. Ursocholic acid transport via bicarbonate countertransport, encoded by SLCO1B3 or SLCO1B1 or SLC51A or SLC51B. PMID 25210150, 26579438. Closed in the default model.
- 2 Na+ [extracellular] + Ursocholic acid; 3alpha,7beta,12alpha-Trihydroxy-5beta-cholan-24-oic acid; 3alpha,7beta,12alpha-Trihydroxy-5beta-cholanic acid; 7beta-Hydroxyisocholic acid; 7-Epicholic acid [extracellular] → 2 Na+ [cytosol] + Ursocholic acid; 3alpha,7beta,12alpha-Trihydroxy-5beta-cholan-24-oic acid; 3alpha,7beta,12alpha-Trihydroxy-5beta-cholanic acid; 7beta-Hydroxyisocholic acid; 7-Epicholic acid [cytosol]. Ursocholic acid transport via sodium cotransport, encoded by SLC10A1 or SLC10A2. PMID 25210150, 26579438. Closed in the default model.
- ATP [cytosol] + H2O [cytosol] + omega-muricholic acid [cytosol] → ADP [cytosol] + H+ [cytosol] + Pi [cytosol] + omega-muricholic acid [extracellular]. MAR10082, encoded by ABCB11 or ABCC3. PMID 17404808, 19498215. Closed in the default model.
- 2 Na+ [extracellular] + omega-muricholic acid [extracellular] → 2 Na+ [cytosol] + omega-muricholic acid [cytosol]. MAR10118, encoded by SLC10A1. PMID 17404808, 19498215. Closed in the default model.
- ATP [cytosol] + H2O [cytosol] + hyocholic acid [cytosol] → ADP [cytosol] + H+ [cytosol] + Pi [cytosol] + hyocholic acid [extracellular]. MAR10103, encoded by ABCB11 or ABCC3. PMID 17404808, 19498215. Closed in the default model.
- 2 Na+ [extracellular] + hyocholic acid [extracellular] → 2 Na+ [cytosol] + hyocholic acid [cytosol]. MAR10119, encoded by SLC10A1. PMID 17404808, 19498215. Closed in the default model.
- ATP [cytosol] + H2O [cytosol] + dehydrocholic acid [cytosol] → ADP [cytosol] + H+ [cytosol] + Pi [cytosol] + dehydrocholic acid [extracellular]. MAR10110, encoded by ABCB11 or ABCC3. PMID 17404808, 19498215. Closed in the default model.
- 2 Na+ [extracellular] + dehydrocholic acid [extracellular] → 2 Na+ [cytosol] + dehydrocholic acid [cytosol]. MAR10120, encoded by SLC10A1. PMID 17404808, 19498215. Closed in the default model.
- ATP [cytosol] + H2O [cytosol] + tauro-hyodeoxycholic acid [cytosol] → ADP [cytosol] + H+ [cytosol] + Pi [cytosol] + tauro-hyodeoxycholic acid [extracellular]. MAR10125, encoded by ABCB11 or ABCC3. PMID 17404808, 19498215. Closed in the default model.
- 2 Na+ [extracellular] + tauro-hyodeoxycholic acid [extracellular] → 2 Na+ [cytosol] + tauro-hyodeoxycholic acid [cytosol]. MAR10127, encoded by SLC10A1. PMID 17404808, 19498215. Closed in the default model.
Boundary reactions, extracellular, both ways: lathosterol.